Reactions with no subsystem in an organism or community that the file does not name
Subsystem of P3_D2 (Mvgnu/glyclact), a genome-scale metabolic model of an organism or community that the file does not name. It holds 21 reactions and 16 genes.

1. Aryl alcohol dehydrogenase (AALDH)
   NADH + Phenylacetaldehyde ⇌ NAD+ + Phenylethyl alcohol  (cytosol)
   Genes: HCFLCFEL_00896

2. Phosphoadenylyl selenate reductase  thioredoxin (ADSELR)
   3'-Phosphoadenylylselenate + Reduced thioredoxin → 2 H+ + Adenosine 3',5'-bisphosphate + Selenite + Oxidized thioredoxin  (cytosol)
   Genes: HCFLCFEL_00508 or HCFLCFEL_00984

3. AMP deaminase (AMPD2)
   AMP + H2O → IMP + Ammonia  (cytosol)
   Genes: HCFLCFEL_00986

4. Arginine deiminase (ARGDI_1)
   L-Arginine + H2O → L-Citrulline + H+ + Ammonia  (cytosol)
   Genes: HCFLCFEL_03308

5. L-asparaginase (ASNN_1)
   L-Asparagine + H2O → L-Aspartate + H+ + Ammonia  (cytosol)
   Genes: HCFLCFEL_02669

6. L-aspartate oxidase (deaminating; oxaloacetate) (ASPO5_2)
   L-Aspartate + H2O + O2 → Hydrogen peroxide + H+ + Ammonia + Oxaloacetate  (cytosol)
   Genes: HCFLCFEL_03692

7. Biomass reaction (Growth)
   0.000223 10-Formyltetrahydrofolate + 0.513689 L-Alanine + 0.000223 S-Adenosyl-L-methionine + 0.295792 L-Arginine + 0.241055 L-Asparagine + 0.241055 L-Aspartate + 54.1248 ATP + 0.005205 Calcium + 0.005205 Chloride + 0.000576 CoA + 0.0001 Co2+ + 0.133508 CTP + 0.000709 Copper + 0.09158 L-Cysteine + 0.026166 DATP + 0.027017 DCTP + 0.027017 DGTP + 0.026166 DTTP + 0.000223 FAD + 0.006715 Fe2+ + 0.007808 Iron (Fe3+) + 0.26316 L-Glutamine + 0.26316 L-Glutamate + 0.612638 Glycine + 0.215096 GTP + 48.6015 H2O + 0.094738 L-Histidine + 0.290529 L-Isoleucine + 0.195193 Potassium + 0.450531 L-Leucine + 0.343161 L-Lysine + 0.153686 L-Methionine + 0.008675 Magnesium + 0.000223 5,10-Methylenetetrahydrofolate + 0.000691 Manganese + 0.0001 Menaquinol 8 + 0.001831 NAD+ + 0.000447 NADP+ + 0.185265 L-Phenylalanine + 0.221055 L-Proline + 0.000223 Pyridoxal 5'-phosphate + 0.000223 Riboflavin C17H20N4O6 + 0.215792 L-Serine + 0.004338 Sulfate + 0.000223 5,6,7,8-Tetrahydrofolate + 0.000223 Thiamine diphosphate + 0.253687 L-Threonine + 0.056843 L-Tryptophan + 0.137896 L-Tyrosine + 0.1 Undecaprenyl-diphospho-N-acetylmuramoyl-(N-acetylglucosamine)-L-ala-D-glu-meso-2,6-diaminopimeloyl-D-ala-D-ala + 0.144104 UTP + 0.423162 L-Valine + 0.000341 Zinc → 53.95 ADP + 53.95 H+ + 53.9457 Phosphate + 0.773903 Diphosphate  (cytosol)

8. Catalase  periplasm (CATpp)
   2 Hydrogen peroxide → 2 H2O + O2  (periplasm)
   Genes: HCFLCFEL_00588

9. Dihydromonapterin reductase (DHMPTRx)
   Dihydromonapterin + H+ + NADH → NAD+ + Tetrahydromonapterin  (cytosol)
   Genes: HCFLCFEL_00765

10. Fumarate reductase NADH (FRDx)
   Fumarate + H+ + NADH → NAD+ + Succinate  (cytosol)
   Genes: HCFLCFEL_01583

11. Glutamine synthetase (GLNS_1)
   ATP + L-Glutamate + Ammonia → ADP + L-Glutamine + Phosphate  (cytosol)
   Genes: HCFLCFEL_03498

12. Glutaredoxin reductase (GRXR), EC 1.8.4.2
   Glutaredoxin (oxidized) + 2 Reduced glutathione → Glutaredoxin (reduced) + Oxidized glutathione  (cytosol)

13. Carboxylic acid dissociation (H2CO3D2)
   H+ + Bicarbonate ⇌ Carbonic acid  (cytosol)
   Genes: none (spontaneous)

14. 2--hydroxyphenylacetate hydroxylase (HPHACA)
   2-Hydroxyphenylacetate + H+ + NADH + O2 → H2O + Homogentisate + NAD+  (cytosol)

15. NADH peroxidase (NADHPO), EC 1.11.1.1
   Hydrogen peroxide + H+ + NADH → 2 H2O + NAD+  (cytosol)
   Genes: HCFLCFEL_03863

16. NADH oxidase (NOX), EC 1.6.3.1, 1.6.3.3
   H+ + NADH + O2 → Hydrogen peroxide + NAD+  (cytosol)
   Genes: HCFLCFEL_00236

17. Ornithine cyclodeaminase (ORNCD_1)
   L Ornithine → H+ + Ammonia + L-Proline  (cytosol)
   Genes: HCFLCFEL_00240

18. L-phenylalanine oxidoreductase (decarboxylating) (PHEOR)
   O2 + L-Phenylalanine → CO2 + H2O + 2 Phenylacetamide  (cytosol)

19. Phosphoserine aminotransferase (PSTA)
   3-Phosphohydroxypyruvate + L-Glutamate ⇌ 2-Oxoglutarate + O-Phospho-L-serine  (cytosol)

20. O-phospho-L-serine phosphohydrolase (PSP_1)
   H2O + O-Phospho-L-serine → Phosphate + L-Serine  (cytosol)
   Genes: HCFLCFEL_00925

21. Thymidine kinase GTPThymidine (TMDK2)
   GTP + Thymidine → DTMP + GDP + H+  (cytosol)
   Genes: HCFLCFEL_01970

Genes: HCFLCFEL_00896, HCFLCFEL_00508, HCFLCFEL_00984, HCFLCFEL_00986, HCFLCFEL_03308, HCFLCFEL_02669, HCFLCFEL_03692, HCFLCFEL_00588, HCFLCFEL_00765, HCFLCFEL_01583, HCFLCFEL_03498, HCFLCFEL_03863, HCFLCFEL_00236, HCFLCFEL_00240, HCFLCFEL_00925, HCFLCFEL_01970